One subsystem of The Consensus Genome-Scale Metabolic Model of Yeast (hongzhonglu/digital_cell_course), a genome-scale metabolic model of Saccharomyces cerevisiae S288C: 8 reactions and 5 genes.

1. 5,10-methylenetetrahydrofolate reductase (NADPH), EC 1.5.1.20
   5,10-methylenetetrahydrofolate + H+ + NADPH -> 5-methyltetrahydrofolate + NADP(+)  (cytoplasm)
   Genes: MET13 or MET12
   Evidence: PMID 21623372
   Note: model.S(601,63) curated (PR #222)

2. methylenetetrahydrofolate dehydrogenase (NADP), EC 1.5.1.5, 3.5.4.9, 6.3.4.3
   5,10-methylenetetrahydrofolate + NADP(+) <-> 5,10-methenyl-THF + NADPH  (cytoplasm)
   Genes: ADE3

3. methenyltetrahydrofolate cyclohydrolase, EC 1.5.1.5, 3.5.4.9, 6.3.4.3
   5,10-methenyl-THF + H2O <-> 10-formyl-THF + H+  (cytoplasm)
   Genes: ADE3

4. formate-tetrahydrofolate ligase, EC 1.5.1.5, 3.5.4.9, 6.3.4.3
   ATP + formate + THF <-> 10-formyl-THF + ADP + phosphate  (cytoplasm)
   Genes: ADE3
   Evidence: PMID 10871621, 1916088, 8852837

5. 5-formethyltetrahydrofolate cyclo-ligase, EC 6.3.3.2
   5-formyltetrahydrofolic acid + ATP -> 5,10-methenyl-THF + ADP + phosphate  (cytoplasm)
   Genes: FAU1

6. methylenetetrahydrofolate dehydrogenase (NAD), EC 1.5.1.15
   5,10-methylenetetrahydrofolate + NAD -> 5,10-methenyl-THF + NADH  (cytoplasm)
   Genes: MTD1

7. 5-formethyltetrahydrofolate cyclo-ligase
   5-formyltetrahydrofolic acid + ATP -> 5,10-methenyl-THF + ADP + phosphate  (mitochondrion)
   Genes: FAU1

8. 5-formyltetrahydrofolate:10-formyltetrahydrofolate isomerase
   5-formyltetrahydrofolic acid + ATP + H2O -> 10-formyl-THF + ADP + H+ + phosphate  (cytoplasm)
   Genes: FAU1

Genes: MET13, MET12, FAU1, ADE3, MTD1

Subsystem: One carbon pool by folate